Phenylalanine metabolism in Geodermatophilus obscurus DSM 43160
Subsystem of KBase model GCF_000025345.1, a genome-scale metabolic model of Geodermatophilus obscurus DSM 43160. It holds 6 reactions and 8 genes.
The model file names no subsystems; reactions are grouped by the subsystem or pathway that their identifiers have in BiGG, VMH, KEGG or MetaCyc, so a group may be only a fragment of its pathway.

1. 2-phenylacetamide amidohydrolase (rxn01843_c0), EC 3.5.1.4
   H2O + H+ + 2-Phenylacetamide <=> NH3 + PACT  (cytosol)
   Genes: GOBS_RS00250
   KEGG R02540

2. Phenylacetate:CoA ligase (rxn01842_c0), EC 6.2.1.30
   ATP + CoA + PACT => PPi + AMP + 2 H+ + Phenylacetyl-CoA  (cytosol)
   Genes: GOBS_RS09375
   KEGG R02539

3. L-phenylalanine carboxy-lyase (phenylethylamine-forming) (rxn00497_c0), EC 4.1.1.28, 4.1.1.53
   L-Phenylalanine + H+ => CO2 + Phenethylamine  (cytosol)
   Genes: GOBS_RS05780 and GOBS_RS15720
   KEGG R00699

4. (S)-3-hydroxyacyl-CoA:NAD+ oxidoreductase (rxn04750_c0), EC 1.1.1.157, 1.1.1.35
   NAD + 4 H+ + (3S)-3-Hydroxyadipyl-CoA <=> NADH + 3-Oxoadipyl-CoA  (cytosol)
   Genes: GOBS_RS09260
   KEGG R06941

5. L-Phenylalanine:2-oxoglutarate aminotransferase (rxn00493_c0), EC 2.6.1.1, 2.6.1.5, 2.6.1.57
   2-Oxoglutarate + L-Phenylalanine <=> L-Glutamate + Phenylpyruvate  (cytosol)
   Genes: GOBS_RS21565 and GOBS_RS15880
   KEGG R00694

6. Phenylpyruvate:oxygen oxidoreductase (hydroxylating,decarboxylating) (rxn00999_c0), EC 1.13.11.27
   O2 + Phenylpyruvate => CO2 + 2-Hydroxyphenylacetate  (cytosol)
   Genes: GOBS_RS09465
   KEGG R01372

Genes: GOBS_RS00250, GOBS_RS09465, GOBS_RS09375, GOBS_RS05780, GOBS_RS15720, GOBS_RS09260, GOBS_RS21565, GOBS_RS15880